model_modified (SysBioChalmers/EnzymeConstrained_humanModels): Acylglycerides metabolism
Organism: Homo sapiens
21 reactions and 39 genes.

1. HMR_0001, EC 3.1.1.34, 3.1.1.23
   chylomicron => chylomicron remnant + 77243 TAG-chylomicron pool  (extracellular)
   Genes: MGLL or ABHD12 or SDC1 or HSPG2 or ABHD6 or LPL or GPIHBP1
   Evidence: PMID 3942763, 1279089, 5057882, 8728311, 16200213

2. Lipoprotein Lipase, EC 3.1.1.34
   H2O + TAG-chylomicron pool => 1,2-diacylglycerol-chylomicron pool + fatty acid-chylomicron pool  (extracellular)
   Genes: LPL

3. Triacylglycerol Lipase, EC 3.1.1.3
   1,2-diacylglycerol-chylomicron pool + H2O => 1-acylglycerol-chylomicron pool + fatty acid-chylomicron pool  (extracellular)
   Genes: PNPLA4 or LIPE or PNPLA3 or LIPG or AADAC or DAGLA or DAGLB or LIPC or CEL or PNLIP or PNPLA2 or LIPF or PNLIPRP1 or PNLIPRP3 or PNLIPRP2

4. HMR_0005, EC 3.1.1.23
   1-acylglycerol-chylomicron pool + H2O => fatty acid-LD-TG1 pool + glycerol  (cytosol)
   Genes: MGLL or ABHD12 or ABHD6

5. HMR_0449, EC 1.1.5.3
   FAD + sn-glycerol-3-phosphate => DHAP + FADH2  (mitochondria)
   Genes: GPD2
   Evidence: PMID 7821823, 8687421, 8163052

6. HMR_0668, EC 3.1.1.3
   1,2-diacylglycerol-LD-PI pool + H2O => 1-acylglycerol-LD-PI pool + fatty acid-LD-PI pool  (cytosol)
   Genes: PNPLA4 or LIPE or PNPLA3 or LIPG or AADAC or DAGLA or DAGLB or LIPC or CEL or PNLIP or PNPLA2 or LIPF or PNLIPRP1 or PNLIPRP3 or PNLIPRP2
   Evidence: PMID 11812220, 15224187

7. HMR_0683, EC 3.1.1.23
   1-acylglycerol-LD-PI pool + H2O => fatty acid-LD-PI pool + glycerol  (cytosol)
   Genes: MGLL or ABHD12 or ABHD6
   Evidence: PMID 15272052, 8526865, 889853, 9341166

8. HMR_0669, EC 3.1.1.3
   1,2-diacylglycerol-LD-PC pool + H2O => 1-acylglycerol-LD-PC pool + fatty acid-LD-PC pool  (cytosol)
   Genes: PNPLA4 or LIPE or PNPLA3 or LIPG or AADAC or DAGLA or DAGLB or LIPC or CEL or PNLIP or PNPLA2 or LIPF or PNLIPRP1 or PNLIPRP3 or PNLIPRP2
   Evidence: PMID 11812220, 15224187

9. HMR_0680, EC 3.1.1.23
   1-acylglycerol-LD-PC pool + H2O => fatty acid-LD-PC pool + glycerol  (cytosol)
   Genes: MGLL or ABHD12 or ABHD6
   Evidence: PMID 15272052, 8526865, 889853, 9341166

10. HMR_0670, EC 3.1.1.3
   1,2-diacylglycerol-LD-PE pool + H2O => 1-acylglycerol-LD-PE pool + fatty acid-LD-PE pool  (cytosol)
   Genes: PNPLA4 or LIPE or PNPLA3 or LIPG or AADAC or DAGLA or DAGLB or LIPC or CEL or PNLIP or PNPLA2 or LIPF or PNLIPRP1 or PNLIPRP3 or PNLIPRP2
   Evidence: PMID 11812220, 15224187

11. HMR_0681, EC 3.1.1.23
   1-acylglycerol-LD-PE pool + H2O => fatty acid-LD-PE pool + glycerol  (cytosol)
   Genes: MGLL or ABHD12 or ABHD6
   Evidence: PMID 15272052, 8526865, 889853, 9341166

12. HMR_0671, EC 3.1.1.3
   1,2-diacylglycerol-LD-PS pool + H2O => 1-acylglycerol-LD-PS pool + fatty acid-LD-PS pool  (cytosol)
   Genes: PNPLA4 or LIPE or PNPLA3 or LIPG or AADAC or DAGLA or DAGLB or LIPC or CEL or PNLIP or PNPLA2 or LIPF or PNLIPRP1 or PNLIPRP3 or PNLIPRP2
   Evidence: PMID 11812220, 15224187

13. HMR_0682, EC 3.1.1.23
   1-acylglycerol-LD-PS pool + H2O => fatty acid-LD-PS pool + glycerol  (cytosol)
   Genes: MGLL or ABHD12 or ABHD6
   Evidence: PMID 15272052, 8526865, 889853, 9341166

14. Triacylglycerol Lipase, EC 3.1.1.3
   1,2-diacylglycerol-LD-SM pool + H2O => 1-acylglycerol-LD-SM pool + fatty acid-LD-SM pool  (cytosol)
   Genes: PNPLA4 or LIPE or PNPLA3 or LIPG or AADAC or DAGLA or DAGLB or LIPC or CEL or PNLIP or PNPLA2 or LIPF or PNLIPRP1 or PNLIPRP3 or PNLIPRP2
   Evidence: PMID 11812220, 15224187

15. HMR_0684, EC 3.1.1.23
   1-acylglycerol-LD-SM pool + H2O => fatty acid-LD-SM pool + glycerol  (cytosol)
   Genes: MGLL or ABHD12 or ABHD6
   Evidence: PMID 15272052, 8526865, 889853, 9341166

16. HMR_7588, EC 2.3.1.42
   acyl-CoA-LD-TG2 pool + DHAP => acylglycerone-phosphate + CoA  (cytosol)
   Genes: GNPAT

17. HMR_0604, EC 2.7.1.107
   1,2-diacylglycerol-LD-TAG pool + ATP => ADP + H+ + phosphatidate-LD-TAG pool  (cytosol)
   Genes: DGKG or DGKA or DGKD or DGKH or DGKB or DGKQ or DGKZ or DGKE or DGKI or DGKK

18. HMR_0605, EC 2.3.1.20, 2.3.1.22
   1,2-diacylglycerol-LD-TAG pool + acyl-CoA-LD-TG3 pool => CoA + TAG-LD pool  (cytosol)
   Genes: DGAT2 or MOGAT3 or MOGAT1 or MOGAT2 or DGAT1
   Evidence: PMID 9789033

19. HMR_0665, EC 3.1.1.3
   H2O + TAG-LD pool => 1,2-diacylglycerol-LD-TAG pool + fatty acid-LD-TG3 pool  (cytosol)
   Genes: PNPLA4 or LIPE or PNPLA3 or LIPG or AADAC or DAGLA or DAGLB or LIPC or CEL or PNLIP or PNPLA2 or LIPF or PNLIPRP1 or PNLIPRP3 or PNLIPRP2
   Evidence: PMID 11812220, 15224187

20. HMR_0667, EC 3.1.1.3
   1,2-diacylglycerol-LD-TAG pool + H2O => 1-acylglycerol-LD-TG1 pool + fatty acid-LD-TG2 pool  (cytosol)
   Genes: PNPLA4 or LIPE or PNPLA3 or LIPG or AADAC or DAGLA or DAGLB or LIPC or CEL or PNLIP or PNPLA2 or LIPF or PNLIPRP1 or PNLIPRP3 or PNLIPRP2
   Evidence: PMID 11812220, 15224187

21. HMR_0679, EC 3.1.1.23
   1-acylglycerol-LD-TG1 pool + H2O => fatty acid-LD-TG1 pool + glycerol  (cytosol)
   Genes: MGLL or ABHD12 or ABHD6
   Evidence: PMID 15272052, 8526865, 889853, 9341166

Genes: MGLL, ABHD12, SDC1, HSPG2, ABHD6, LPL, GPIHBP1, PNPLA4, LIPE, PNPLA3, LIPG, AADAC, DAGLA, DAGLB, LIPC, CEL, PNLIP, PNPLA2, LIPF, PNLIPRP1, PNLIPRP3, PNLIPRP2, GPD2, DGKG, DGKA, DGKD, DGKH, DGKB, DGKQ, DGKZ, DGKE, DGKI, DGKK, DGAT2, MOGAT3, MOGAT1, MOGAT2, DGAT1, GNPAT